One subsystem of Generated by homology with MetaCyc database (JunGeng/Microbiota-D3), a genome-scale metabolic model of Dorea longicatena DSM 13814: 10 reactions and 11 genes.

1. glucokinase;alpha-D-glucopyranose 6-kinase;ATP:D-glucose 6-phosphotransferase;hexokinase, EC 2.7.1.1, 2.7.1.2
   ATP + D-Glucose => ADP + D-glucose-6-phosphate + H+  (system)
   Genes: NQ508_RS04130 or NQ508_RS09970
   Rhea 17825; KEGG R01786, R00299

2. phosphohexose isomerase;phosphoglucose isomerase;glucose-6-phosphate isomerase;Glucose-6-phosphate isomerase;glucose 6-phosphate isomerase, EC 5.3.1.9
   D-glucose-6-phosphate <=> beta-D-fructofuranose 6-phosphate  (system)
   Genes: NQ508_RS12605
   Rhea 11819; KEGG R00771

3. 6-phosphofructokinase;6-phosphofructose kinase, EC 2.7.1.11
   ATP + beta-D-fructofuranose 6-phosphate => ADP + beta-D-fructose 1,6-bisphosphate + H+  (system)
   Genes: pfkA
   Rhea 16110; KEGG R00756

4. fructose-bisphosphate aldolase;fructose-1,6-bisphosphate aldolase;D-fructose-1,6-bisphosphate D-glyceraldehyde-3-phosphate-lyase (glycerone-phosphate-forming);fructose bisphosphate aldolase;D-fructose 1,6-bisphosphate aldolase, EC 4.1.2.13
   beta-D-fructose 1,6-bisphosphate <=> glycerone phosphate + D-glyceraldehyde 3-phosphate  (system)
   Genes: fba
   Rhea 14732; KEGG R01068

5. triose phosphate isomerase;D-glyceraldehyde-3-phosphate aldose-ketose-isomerase;triosephosphate isomerase;triose-phosphate isomerase, EC 5.3.1.1
   D-glyceraldehyde 3-phosphate <=> glycerone phosphate  (system)
   Genes: tpiA or NQ508_RS07785 or tpiA
   Rhea 18588; KEGG R01015

6. glyceraldehyde-3-phosphate dehydrogenase;NAD-dependent glyceraldehyde-3-phosphate dehydrogenase;NAD+-dependent glyceraldehyde-3-phosphate dehydrogenase;glyceraldehyde 3-phosphate dehydrogenase, EC 1.2.1.12
   D-glyceraldehyde 3-phosphate + NAD+ + phosphate <=> 3-phospho-D-glyceroyl-phosphate + NADH + H+  (system)
   Genes: gap or gap
   Rhea 10303; KEGG R01061

7. phosphoglycerate kinase;3-phosphoglycerate kinase, EC 2.7.2.3
   ATP + 3-phospho-D-glycerate <=> ADP + 3-phospho-D-glyceroyl-phosphate  (system)
   Genes: NQ508_RS07785 or tpiA
   Rhea 14804; KEGG R01512

8. 2,3-bisphosphoglycerate-independent phosphoglycerate mutase;2,3-bisphosphoglycerate-dependent phosphoglycerate mutase;cofactor-independent phosphoglycerate mutase, EC 5.4.2.12
   2-phospho-D-glycerate <=> 3-phospho-D-glycerate  (system)
   Genes: gpmI
   Rhea 15904; KEGG R01518

9. enolase;phosphoglycerate enolase;phosphopyruvate hydratase, EC 4.2.1.11
   2-phospho-D-glycerate <=> phosphoenolpyruvate + H2O  (system)
   Genes: eno or eno
   Rhea 10167; KEGG R00658

10. pyruvate kinase, EC 2.7.1.40
   ADP + phosphoenolpyruvate + H+ => ATP + pyruvate  (system)
   Genes: pyk
   Rhea 18157; KEGG R00200

Genes: NQ508_RS04130, NQ508_RS09970, gap, fba, pfkA, gpmI, eno, tpiA, NQ508_RS07785, NQ508_RS12605, pyk

Subsystem: glycolysis III (from glucose)